A KEGG organism pathway
Organism: Kwoniella dejecticola (Eukaryotes > Fungi > Basidiomycetes > Tremellomycetes)
Genes are placed on KEGG's reference pathway by orthology. The organism may not use every step.

[Reaction sequence 1]
1. ADP => dADP. dADP + Thioredoxin disulfide + H2O <=> Thioredoxin + ADP (R02017, EC 1.17.4.1). Catalysed by ribonucleoside-diphosphate reductase subunit M1: I303_105922 (28969644); ribonucleoside-diphosphate reductase subunit M2: I303_100393 (28964092), I303_108138 (28971235).
2. dADP <=> dATP. ATP + dADP <=> ADP + dATP (R01137, EC 2.7.4.6). Catalysed by nucleoside-diphosphate kinase: I303_101863 (28965700), I303_108359 (28971012).
3. New starting compound: GDP => dGDP. dGDP + Thioredoxin disulfide + H2O <=> GDP + Thioredoxin (R02019, EC 1.17.4.1). Catalysed by ribonucleoside-diphosphate reductase subunit M1: I303_105922; ribonucleoside-diphosphate reductase subunit M2: I303_100393, I303_108138.
4. dGDP <=> dGTP. ATP + dGDP <=> ADP + dGTP (R01857, EC 2.7.4.6). Catalysed by nucleoside-diphosphate kinase: I303_101863, I303_108359.
5. New starting compound: CDP => dCDP. dCDP + Thioredoxin disulfide + H2O <=> Thioredoxin + CDP (R02024, EC 1.17.4.1). Catalysed by ribonucleoside-diphosphate reductase subunit M1: I303_105922; ribonucleoside-diphosphate reductase subunit M2: I303_100393, I303_108138.
6. dCDP <=> dCTP. ATP + dCDP <=> ADP + dCTP (R02326, EC 2.7.4.6). Catalysed by nucleoside-diphosphate kinase: I303_101863, I303_108359.
7. New starting compound: UDP <=> dUDP. dUDP + Thioredoxin disulfide + H2O <=> Thioredoxin + UDP (R02018, EC 1.17.4.1). Catalysed by ribonucleoside-diphosphate reductase subunit M1: I303_105922; ribonucleoside-diphosphate reductase subunit M2: I303_100393, I303_108138.
8. dUDP <=> dUTP. ATP + dUDP <=> ADP + dUTP (R02331, EC 2.7.4.6). Catalysed by nucleoside-diphosphate kinase: I303_101863, I303_108359.

[Reaction sequence 2]
1. UDP <=> dUDP. Reaction R02018 (I303_105922, I303_100393, I303_108138), as in step 7 of reaction sequence 1.
2. dUDP <=> dUTP. Reaction R02331 (I303_101863, I303_108359), as in step 8 of reaction sequence 1.
3. dUTP => dUMP. dUTP + H2O <=> dUMP + Diphosphate (R02100, EC 3.6.1.23). Catalysed by dUTP diphosphatase: I303_101018 (28964721).
4. dUMP => dTMP. dUMP + 5,10-Methylenetetrahydrofolate <=> Dihydrofolate + dTMP (R02101, EC 2.1.1.45). Catalysed by thymidylate synthase: I303_102120 (28965438).
5. dTMP => dTDP. ATP + dTMP <=> ADP + dTDP (R02094, EC 2.7.4.9). Catalysed by dTMP kinase: I303_101088 (28964791).
6. dTDP <=> dTTP. ATP + dTDP <=> ADP + dTTP (R02093, EC 2.7.4.6). Catalysed by nucleoside-diphosphate kinase: I303_101863, I303_108359.

[Reaction sequence 3]
1. IMP => N6-(1,2-Dicarboxyethyl)-AMP. GTP + IMP + L-Aspartate <=> GDP + Orthophosphate + N6-(1,2-Dicarboxyethyl)-AMP (R01135, EC 6.3.4.4). Catalysed by adenylosuccinate synthase: I303_101105 (28964808).
2. N6-(1,2-Dicarboxyethyl)-AMP => AMP. N6-(1,2-Dicarboxyethyl)-AMP <=> Fumarate + AMP (R01083, EC 4.3.2.2). Catalysed by adenylosuccinate lyase: I303_108424 (28970950).
3. AMP <=> ADP. ATP + AMP <=> 2 ADP (R00127, EC 2.7.4.3). Catalysed by adenylate kinase: I303_100454 (28964153); adenylate kinase: I303_102645 (28966358). Alternatively: Nucleoside triphosphate + AMP <=> NDP + ADP (R00333, EC 2.7.4.10). Catalysed by nucleoside-triphosphate--adenylate kinase: I303_101946 (28965617).
4. ADP <=> ATP. ATP + NDP <=> ADP + Nucleoside triphosphate (R00331, EC 2.7.4.6). Catalysed by nucleoside-diphosphate kinase: I303_101863, I303_108359.

[Reaction sequence 4]
1. IMP => Xanthosine 5'-phosphate. IMP + NAD+ + H2O <=> Xanthosine 5'-phosphate + NADH + H+ (R01130, EC 1.1.1.205). Catalysed by IMP dehydrogenase: I303_100211 (28963912).
2. Xanthosine 5'-phosphate => GMP. ATP + Xanthosine 5'-phosphate + Ammonia <=> AMP + Diphosphate + GMP (R01230, EC 6.3.5.2). Catalysed by GMP synthase (glutamine-hydrolysing): I303_100818 (28964519). Alternatively: ATP + Xanthosine 5'-phosphate + L-Glutamine + H2O <=> AMP + Diphosphate + GMP + L-Glutamate (R01231, EC 6.3.5.2). Catalysed by GMP synthase (glutamine-hydrolysing): I303_100818.
3. GMP <=> GDP. ATP + GMP <=> ADP + GDP (R00332, EC 2.7.4.8). Catalysed by guanylate kinase: I303_100832 (28964533).
4. GDP <=> GTP. ATP + GDP <=> ADP + GTP (R00330, EC 2.7.4.6). Catalysed by nucleoside-diphosphate kinase: I303_101863, I303_108359.

[Reaction sequence 5]
1. UMP <=> UDP. ATP + UMP <=> ADP + UDP (R00158, EC 2.7.4.14). Catalysed by UMP-CMP kinase: I303_106550 (28971892).
2. UDP <=> UTP. ATP + UDP <=> ADP + UTP (R00156, EC 2.7.4.6). Catalysed by nucleoside-diphosphate kinase: I303_101863, I303_108359.
3. UTP => CTP. ATP + UTP + Ammonia <=> ADP + Orthophosphate + CTP (R00571, EC 6.3.4.2). Catalysed by CTP synthase: I303_103233 (28966955). Alternatively: ATP + UTP + L-Glutamine + H2O <=> ADP + Orthophosphate + CTP + L-Glutamate (R00573, EC 6.3.4.2). Catalysed by CTP synthase: I303_103233.
4. CTP <=> CDP. ATP + CDP <=> ADP + CTP (R00570, EC 2.7.4.6). Catalysed by nucleoside-diphosphate kinase: I303_101863, I303_108359.

[Reaction sequence 6 (genes listed for only part of it)]
1. GMP => Guanosine. GMP + H2O <=> Guanosine + Orthophosphate (R01227, EC 3.1.3.5). Catalysed by 5'-nucleotidase: I303_106837 (28972220).
2. Guanosine <=> Guanine. Reaction R02147. No gene is listed for this step.
3. Guanine => Xanthine. Guanine + H2O <=> Xanthine + Ammonia (R01676, EC 3.5.4.3). Catalysed by guanine deaminase: I303_105527 (28968730).
4. Xanthine => Urate. Reaction R02103 or R02107. No gene is listed for this step.

[Further reactions]
  AMP => IMP. AMP + H2O <=> IMP + Ammonia (R00181, EC 3.5.4.6). Catalysed by AMP deaminase: I303_101272 (28964978).
  IMP => Inosine. IMP + H2O <=> Inosine + Orthophosphate (R01126, EC 3.1.3.5). Catalysed by 5'-nucleotidase: I303_106837.
  AMP => Adenosine. AMP + H2O <=> Adenosine + Orthophosphate (R00183, EC 3.1.3.5). Catalysed by 5'-nucleotidase: I303_106837.
  ADP => AMP. ADP + H2O <=> AMP + Orthophosphate (R00122, EC 3.6.1.5). Catalysed by Golgi apyrase: I303_106523 (28971918).
  Adenine <=> AMP. AMP + Diphosphate <=> Adenine + 5-Phospho-alpha-D-ribose 1-diphosphate (R00190, EC 2.4.2.7). Catalysed by adenine phosphoribosyltransferase: I303_101607 (28965958).
  GDP => GMP. GDP + H2O <=> GMP + Orthophosphate (R00328, EC 3.6.1.5). Catalysed by Golgi apyrase: I303_106523.
  dGMP => Deoxyguanosine. dGMP + H2O <=> Deoxyguanosine + Orthophosphate (R01968, EC 3.1.3.5, 3.1.3.89). Catalysed by 5'-nucleotidase: I303_106837; 5'-deoxynucleotidase: I303_101585 (28965981).
  dGMP <=> dGDP. ATP + dGMP <=> ADP + dGDP (R02090, EC 2.7.4.8). Catalysed by guanylate kinase: I303_100832.
  CDP => CMP. CDP + H2O <=> CMP + Orthophosphate (R00514, EC 3.6.1.5). Catalysed by Golgi apyrase: I303_106523.
  Uracil => UMP. UMP + Diphosphate <=> Uracil + 5-Phospho-alpha-D-ribose 1-diphosphate (R00966, EC 2.4.2.9). Catalysed by uracil phosphoribosyltransferase: I303_108600 (28970774), I303_108585 (28970789).
  UMP => Uridine. UMP + H2O <=> Uridine + Orthophosphate (R00963, EC 3.1.3.5). Catalysed by 5'-nucleotidase: I303_106837.
  Uridine => UMP. ATP + Uridine <=> ADP + UMP (R00964, EC 2.7.1.48). Catalysed by uridine kinase: I303_106173 (28969890).
  Uridine => UMP. GTP + Uridine <=> GDP + UMP (R00968, EC 2.7.1.48). Catalysed by uridine kinase: I303_106173.
  CMP => Cytidine. CMP + H2O <=> Cytidine + Orthophosphate (R00511, EC 3.1.3.5). Catalysed by 5'-nucleotidase: I303_106837.
  Cytidine => CMP. ATP + Cytidine <=> ADP + CMP (R00513, EC 2.7.1.48). Catalysed by uridine kinase: I303_106173.
  CMP <=> CDP. ATP + CMP <=> ADP + CDP (R00512, EC 2.7.4.14). Catalysed by UMP-CMP kinase: I303_106550.
  Cytidine => CMP. GTP + Cytidine <=> GDP + CMP (R00517, EC 2.7.1.48). Catalysed by uridine kinase: I303_106173.
  Cytidine => Uridine. Cytidine + H2O <=> Uridine + Ammonia (R01878, EC 3.5.4.5). Catalysed by cytidine deaminase: I303_101140 (28964845).
  dCMP => dUMP. dCMP + H2O <=> dUMP + Ammonia (R01663, EC 3.5.4.12). Catalysed by dCMP deaminase: I303_103912 (28967629).
  dUMP => dUDP. ATP + dUMP <=> ADP + dUDP (R02098, EC 2.7.4.9). Catalysed by dTMP kinase: I303_101088.
  dUMP => Deoxyuridine. dUMP + H2O <=> Deoxyuridine + Orthophosphate (R02102, EC 3.1.3.5, 3.1.3.89). Catalysed by 5'-nucleotidase: I303_106837; 5'-deoxynucleotidase: I303_101585.
  dCMP => Deoxycytidine. dCMP + H2O <=> Deoxycytidine + Orthophosphate (R01664, EC 3.1.3.5, 3.1.3.89). Catalysed by 5'-nucleotidase: I303_106837; 5'-deoxynucleotidase: I303_101585.
  dCMP <=> dCDP. ATP + dCMP <=> ADP + dCDP (R01665, EC 2.7.4.14). Catalysed by UMP-CMP kinase: I303_106550.
  Deoxycytidine => Deoxyuridine. Deoxycytidine + H2O <=> Deoxyuridine + Ammonia (R02485, EC 3.5.4.5). Catalysed by cytidine deaminase: I303_101140.
  dTMP => Thymidine. dTMP + H2O <=> Thymidine + Orthophosphate (R01569, EC 3.1.3.5, 3.1.3.89). Catalysed by 5'-nucleotidase: I303_106837; 5'-deoxynucleotidase: I303_101585.
  dTDP => dTMP. dTDP + H2O <=> dTMP + Orthophosphate (R02092, EC 3.6.1.5). Catalysed by Golgi apyrase: I303_106523.
  dTTP => dTDP. dTTP + H2O <=> dTDP + Orthophosphate (R02095, EC 3.6.1.5). Catalysed by Golgi apyrase: I303_106523.
  Adenosine <=> AMP. ATP + Adenosine <=> ADP + AMP (R00185, EC 2.7.1.20). Catalysed by adenosine kinase: I303_101542 (28966025).
  Xanthosine 5'-phosphate => Xanthosine. Xanthosine 5'-phosphate + H2O <=> Xanthosine + Orthophosphate (R02719, EC 3.1.3.5). Catalysed by 5'-nucleotidase: I303_106837.
  ATP => ADP. ATP + H2O <=> ADP + Orthophosphate (R00086, EC 3.6.1.5). Catalysed by Golgi apyrase: I303_106523.
  GTP => GDP. GTP + H2O <=> GDP + Orthophosphate (R00335, EC 3.6.1.5). Catalysed by Golgi apyrase: I303_106523.
  UTP => UDP. UTP + H2O <=> UDP + Orthophosphate (R00159, EC 3.6.1.5). Catalysed by Golgi apyrase: I303_106523.
  CTP => CDP. CTP + H2O <=> CDP + Orthophosphate (R00569, EC 3.6.1.5). Catalysed by Golgi apyrase: I303_106523.
  XTP => Xanthosine 5'-phosphate. XTP + H2O <=> Xanthosine 5'-phosphate + Diphosphate (R02720, EC 3.6.1.66). Catalysed by XTP/dITP diphosphohydrolase: I303_104612 (28968109).
  dIDP <=> dITP. ATP + dIDP <=> ADP + dITP (R03530, EC 2.7.4.6). Catalysed by nucleoside-diphosphate kinase: I303_101863, I303_108359.
  dITP => 2'-Deoxyinosine 5'-phosphate. dITP + H2O <=> 2'-Deoxyinosine 5'-phosphate + Diphosphate (R03531, EC 3.6.1.66). Catalysed by XTP/dITP diphosphohydrolase: I303_104612.
  2'-Deoxyinosine 5'-phosphate => Deoxyinosine. 2'-Deoxyinosine 5'-phosphate + H2O <=> Deoxyinosine + Orthophosphate (R12958, EC 3.1.3.5, 3.1.3.89). Catalysed by 5'-nucleotidase: I303_106837; 5'-deoxynucleotidase: I303_101585.
  ITP => IDP. ITP + H2O <=> IDP + Orthophosphate (R00719, EC 3.6.1.5). Catalysed by Golgi apyrase: I303_106523.
  IDP <=> ITP. ATP + IDP <=> ADP + ITP (R00722, EC 2.7.4.6). Catalysed by nucleoside-diphosphate kinase: I303_101863, I303_108359.
  IDP => IMP. IDP + H2O <=> IMP + Orthophosphate (R00961, EC 3.6.1.5). Catalysed by Golgi apyrase: I303_106523.
  dAMP <=> dADP. ATP + dAMP <=> ADP + dADP (R01547, EC 2.7.4.3). Catalysed by adenylate kinase: I303_100454; adenylate kinase: I303_102645.
  dAMP => Deoxyadenosine. dAMP + H2O <=> Deoxyadenosine + Orthophosphate (R02088, EC 3.1.3.5, 3.1.3.89). Catalysed by 5'-nucleotidase: I303_106837; 5'-deoxynucleotidase: I303_101585.

This pathway is Nucleotide metabolism - Kwoniella dejecticola.
KEGG pathway kdj01232
Class: Pathway map

[Modules complete in this genome]
  Adenine ribonucleotide biosynthesis, IMP => ADP,ATP (M00049)
  Guanine ribonucleotide biosynthesis, IMP => GDP,GTP (M00050)
  Pyrimidine ribonucleotide biosynthesis, UMP => UDP/UTP,CDP/CTP (M00052)
  Deoxyribonucleotide biosynthesis, ADP/GDP/CDP/UDP => dATP/dGTP/dCTP/dUTP (M00053)
  Pyrimidine deoxyribonucleotide biosynthesis, UDP => dTTP (M00938)
